One subsystem of AGORA2 Pseudomonas aeruginosa E2, a genome-scale metabolic model of Pseudomonas aeruginosa E2, version 2.01: 14 reactions and 9 genes.
Reactions are grouped by the subsystem they have in other AGORA2 strains.

1. N-(Carboxyaminomethyl)urea aminohydrolase
   2 H+ + N-(Carboxyaminomethyl)urea <-> CO2 + N-(Aminomethyl)urea  (cytoplasm)
   Genes: P998_RS20805 or WP_003114681.1

2. N-(Aminomethyl)urea aminohydrolase
   H2O + N-(Aminomethyl)urea <-> N-(Hydroxymethyl)urea + Ammonium  (cytoplasm)
   Genes: WP_003114681.1 or P998_RS20805

3. carbamate hydro-lyase, EC 4.2.1.104
   Cyanate + H2O -> Carbamate  (cytoplasm)
   Genes: P998_RS18080 or WP_003088707.1

4. carbamate hydro-lyase, EC 4.2.1.104
   Carbamate + 2 H+ <-> CO2 + Ammonium  (cytoplasm)
   Genes: WP_003088707.1 or P998_RS18080

5. Cyanate C-N-lyase
   Cyanate + H+ + Bicarbonate <-> Carbamate + CO2  (cytoplasm)
   Genes: WP_003088707.1 or P998_RS18080

6. Nitrogen:(NAD) oxidoreductase (N2O-forming), EC 1.7.2.4
   H+ + Nitrous oxide + NADH -> H2O + Nitrogen + NAD+  (cytoplasm)
   Genes: P998_RS10985

7. Cytochrome cd1 nitrite reductase (EC:1.7.2.1)
   Ferricytochrome c + H2O + Nitric oxide <-> Ferrocytochrome C + 2 H+ + Nitrite  (cytoplasm)
   Genes: 1163395.3.517_47.peg

8. nitric oxide dioxygenase, EC 1.14.12.17
   NADH + 2 Nitric oxide + 2 O2 -> H+ + NAD+ + 2 Nitrate  (cytoplasm)
   Genes: 1163395.3.2304_88.peg

9. nitrate reductase NADH, EC 1.7.1.1
   H+ + NADH + Nitrate -> H2O + NAD+ + Nitrite  (cytoplasm)
   Genes: 1163395.3.3225_34.peg

10. nitrate reductase NADPH, EC 1.7.1.3
   H+ + NADPH + Nitrate -> H2O + NADP+ + Nitrite  (cytoplasm)
   Genes: 1163395.3.3225_34.peg

11. nitric oxide dioxygenase, EC 1.14.12.17
   NADPH + 2 Nitric oxide + 2 O2 -> H+ + NADP+ + 2 Nitrate  (cytoplasm)
   Genes: 1163395.3.2304_88.peg

12. Ureidoglycolate hydrolase, EC 3.5.3.19
   H2O + 2 H+ + (-)-Ureidoglycolate -> CO2 + glyoxylate + 2 Ammonium  (cytoplasm)
   Genes: P998_RS20810

13. Nitrous-oxide:(acceptor) oxidoreductase (NO-forming), periplasmatic
   Menaquinol 8 [cytoplasm] + 2 Nitric oxide [periplasm] <-> H2O [periplasm] + Menaquinone 8 [cytoplasm] + Nitrous oxide [periplasm]

14. Nitrous-oxide reductase (Menaquinol), periplasmatic
   Menaquinone 8 [cytoplasm] + Nitrous oxide [periplasm] -> H2O [periplasm] + Menaquinol 8 [cytoplasm] + Nitrogen [periplasm]

Subsystem: Nitrogen metabolism